EXC-STARCH-N27 in an organism or community that the file does not name
Subsystem of SRR22360836_bin.2 (ParkinsonLab/Chicken_microbiome), a genome-scale metabolic model of an organism or community that the file does not name. It holds 5 reactions and 1 gene.

- Starch ⇌ Dextrin in the cytosol. alpha-amylase (EC 3.2.1.1), encoded by k141_25496_6318_4942.
- 6 H2O + Maltotridecaose-e0 → 6 Maltose + D-Glucose in the extracellular space. alpha or beta glcosidase (acting on maltotridecaose) (EC 3.2.1.1), encoded by k141_25496_6318_4942.
- 3 H2O + Maltooctaose-e0 → 4 Maltose in the extracellular space. alpha or beta glcosidase (acting on maltooctaose) (EC 3.2.1.1), encoded by k141_25496_6318_4942.
- 2 H2O + Maltohexaose-e0 → 3 Maltose in the extracellular space. alpha or beta glcosidase (acting on maltohexose) (EC 3.2.1.1), encoded by k141_25496_6318_4942.
- 5 H2O + Maltoundecaose-e0 → 5 Maltose + D-Glucose in the extracellular space. alpha or beta glcosidase (acting on maltoundecaose) (EC 3.2.1.1), encoded by k141_25496_6318_4942.